AGORA2 Enterococcus faecalis TX4000: Vitamin B2 metabolism
Organism: Enterococcus faecalis TX4000
8 reactions and 12 genes.

reaction | equation | compartment | EC | gene rule | PMID
diaminohydroxyphosphoribosylaminopyrimidine deaminase | 2,5-Diamino-6-hydroxy-4-(5-phosphoribosylamino)-pyrimidine + H2O + H+ => 5-Amino-6-(5-phosphoribosylamino)uracil + Ammonium | cytosol | 3.5.4.26 | WP_002388316.1 | -
Ferroxidase | 4 Fe2+ + 4 H+ + O2 => 4 Fe3+ + 2 H2O | cytosol | 1.16.3.1 | HMPREF9496_RS14950 | -
GTP diphosphokinase | ATP + GTP => AMP + Guanosine 3-diphosphate 5-triphosphate + H+ | cytosol | 2.7.6.5 | HMPREF9496_RS13755 or (WP_002381475.1 or WP_002357079.1 or HMPREF9496_RS06490) | -
5-Nucleotidase (dTMP) | H2O + NMN => phosphate + N-Ribosylnicotinamide | cytosol | 3.1.3.35, 3.1.3.5, 3.1.3.89 | WP_002391838.1 or HMPREF9496_RS10190 | -
pyrimidine phosphatase | 5-Amino-6-(5-phosphoribitylamino)uracil + H2O => 4-(1-D-Ribitylamino)-5-aminouracil + phosphate | cytosol | 3.1.3.- | 749493.3.1319.peg | -
Riboflavin Kinase | ATP + Riboflavin => ADP + FMN + H+ | cytosol | 2.7.1.26 | 749493.3.100_17_19.peg | -
FMN Adenylyltransferase | ATP + FMN + H+ => FAD + Diphosphate | cytosol | 2.7.7.2 | 749493.3.100_17_19.peg | -
FMN reductase | FMN + H+ + NADH => Reduced FMN + NAD+ | cytosol | 1.5.1.29 | WP_002357432.1 or WP_002360528.1 | -

Genes: WP_002388316.1, HMPREF9496_RS14950, 749493.3.100_17_19.peg, WP_002357432.1, WP_002360528.1, HMPREF9496_RS13755, WP_002381475.1, WP_002357079.1, HMPREF9496_RS06490, WP_002391838.1, HMPREF9496_RS10190, 749493.3.1319.peg